filtered-Reactions.tbl (DriesClose/Validation-PaRMMoSaHN): L-histidine degradation VI
Organism: an organism or community that the file does not name
3 reactions and 10 genes.

1. L-histidine ammonia-lyase (urocanate-forming), EC 4.3.1.3
   L-Histidine -> NH3 + Urocanate  (cytosol)
   Genes: NOEMGP_00750 or NOEMGP_14320 or NOEMGP_14570 or NOEMGP_14590 or NOEMGP_16815

2. 4,5-Dihydro-4-oxo-5-imidazolepropanoate hydro-lyase, EC 4.2.1.49
   H2O + Urocanate -> H+ + 4-Imidazolone-5-propanoate  (cytosol)
   Genes: NOEMGP_09955 or NOEMGP_14360 or NOEMGP_16805

3. 4-imidazolone-5-propanoate amidohydrolase, EC 3.5.2.7
   H+ + H2O + 4-Imidazolone-5-propanoate -> N-Formimino-L-glutamate  (cytosol)
   Genes: NOEMGP_14355 or NOEMGP_16800